KBase model GCF_000277795.1: Exchange and demand reactions
Organism: Mycoplasma wenyonii str. Massachusetts
35 reactions.

Boundary reactions, extracellular space, leaves the system: CO2; N2; Salicin; Ferrichrome; Sorbitol; Dulcose; D-Mannose; D-Mannitol; Sucrose; Maltose; Ursin; Spermidine; GLUM; Putrescine; TRHL; N-Acetyl-D-glucosamine; Citrate; D-Fructose.

Boundary reactions, extracellular space, both ways: Co2+; Mg; Zn2+; Mn2+; Cl-; fe3; D-Glucose; NH3; Phosphate; Ca2+; K+; O2; H+; H2O; Sulfate; Cu2+.

Boundary reactions, cytosol, leaves the system: Biomass.